One subsystem of metacyc_16_0_correct_with_REVERSE (sthiele/pyasp), a genome-scale metabolic model of an organism or community that the file does not name: 5 reactions.
The model file names no subsystems; reactions are grouped by the subsystem or pathway that their identifiers have in BiGG, VMH, KEGG or MetaCyc, so a group may be only a fragment of its pathway.

1. 4-hydroxybenzoate geranyltransferase
   geranyl diphosphate: C10H17O7P2 + 4-hydroxybenzoate: C7H5O3 => 3-geranyl-4-hydroxybenzoate: C17H21O3 + diphosphate: HO7P2  (CCO-CYTOSOL)

2. RXN-8921
   3-geranyl-4-hydroxybenzoate: C17H21O3 => geranylhydroquinone: C16H22O2 + CO2: CO2  (CCO-CYTOSOL)

3. GHQ 3''-hydroxylase
   H+: H + geranylhydroquinone: C16H22O2 + NADPH: C21H26N7O17P3 + oxygen: O2 => 3++-hydroxy-geranylhydroquinone: C16H22O3 + NADP+: C21H25N7O17P3 + H2O: H2O  (CCO-CYTOSOL)

4. R09043
   3++-hydroxy-geranylhydroquinone: C16H22O3 => deoxyshikonin: C16H16O4  (CCO-CYTOSOL)

5. RXN-8924
   deoxyshikonin: C16H16O4 + H2O: H2O => 2 H+: H + shikonin: C16H16O5  (CCO-CYTOSOL)

Subsystem: shikonin biosynthesis